A KEGG organism pathway
Organism: Flavobacterium psychrophilum FPG101 (Prokaryotes > Bacteria > Bacteroidota > Flavobacterium)
Derived from the reference map by orthology, which does not show that the pathway is active here.

[Reactions]
* 3-[(3aS,4S,5R,7aS)-5-Hydroxy-7a-methyl-1-oxooctahydro-1H-inden-4-yl]-3-oxopropanoyl-CoA => Acetyl-CoA + (3aS,4S,5R,7aS)-5-Hydroxy-7a-methyl-1-oxooctahydro-1H-indene-4-carboxyl-CoA. 3-[(3aS,4S,5R,7aS)-5-Hydroxy-7a-methyl-1-oxooctahydro-1H-inden-4-yl]-3-oxopropanoyl-CoA + CoA <=> (3aS,4S,5R,7aS)-5-Hydroxy-7a-methyl-1-oxooctahydro-1H-indene-4-carboxyl-CoA + Acetyl-CoA (R13479, EC 2.3.1.16). Catalysed by acetyl-CoA acyltransferase: FPG101_05295.
* 9-Carboxy-6-methyl-3,7-dioxononanoyl-CoA => Acetyl-CoA + 7-Carboxy-4-methyl-5-oxoheptanoyl-CoA. 9-Carboxy-6-methyl-3,7-dioxononanoyl-CoA + CoA <=> 7-Carboxy-4-methyl-5-oxoheptanoyl-CoA + Acetyl-CoA (R13483, EC 2.3.1.16). Catalysed by acetyl-CoA acyltransferase: FPG101_05295.
* 3,24-Dioxocholest-4-en-26-oyl-CoA => Propanoyl-CoA + 3-Oxochol-4-en-24-oyl-CoA. 3,24-Dioxocholest-4-en-26-oyl-CoA + CoA <=> 3-Oxochol-4-en-24-oyl-CoA + Propanoyl-CoA (R13467, EC 2.3.1.16). Catalysed by acetyl-CoA acyltransferase: FPG101_05295.
* 3,22-Dioxochol-4-en-24-oyl-CoA => Acetyl-CoA + 3-Oxopregnene-20-carboxyl-CoA. 3,22-Dioxochol-4-en-24-oyl-CoA + CoA <=> 3-Oxopregnene-20-carboxyl-CoA + Acetyl-CoA (R13471, EC 2.3.1.16). Catalysed by acetyl-CoA acyltransferase: FPG101_05295.

Name of this pathway: Steroid degradation - Flavobacterium psychrophilum FPG101
KEGG pathway fpy00984
Class: Metabolism > Xenobiotics biodegradation and metabolism
